1262832.0 (lanl/friendlyNets): Pyruvate metabolism
Organism: Clostridium sp. CAG:7
7 reactions and 9 genes.
The model file names no subsystems; reactions are grouped by the subsystem or pathway that their identifiers have in BiGG, VMH, KEGG or MetaCyc, so a group may be only a fragment of its pathway.

1. oxaloacetate carboxy-lyase (pyruvate-forming) (rxn00162_c0), EC 1.1.1.38, 1.1.1.40, 4.1.1.112
   Oxaloacetate + H+ → CO2 + Pyruvate  (cytosol)
   Genes: CCY42863.1 or CCY42865.1

2. (R)-Lactate:NAD+ oxidoreductase (rxn00500_c0), EC 1.1.1.28
   NAD + D-Lactate ⇌ NADH + Pyruvate + H+  (cytosol)
   Genes: CCY43114.1

3. ATP:pyruvate,phosphate phosphotransferase (rxn00151_c0), EC 2.7.9.1
   ATP + Phosphate + Pyruvate → PPi + AMP + Phosphoenolpyruvate + 2 H+  (cytosol)
   Genes: CCY42931.1

4. (S)-lactaldehyde:NAD+ oxidoreductase (rxn01053_c0), EC 1.2.1.-, 1.2.1.21, 1.2.1.22
   L-Lactaldehyde + H2O + NAD ⇌ NADH + 2 H+ + L-Lactate  (cytosol)
   Genes: CCY40696.1

5. (S)-Malate:NADP+ oxidoreductase(oxaloacetate-decarboxylating) (rxn00161_c0), EC 1.1.1.40
   NADP + L-Malate → NADPH + CO2 + Pyruvate  (cytosol)
   Genes: CCY41291.1

6. Acetyl-CoA:formate C-acetyltransferase (rxn00157_c0), EC 2.3.1.54
   Acetyl-CoA + Formate → CoA + Pyruvate  (cytosol)
   Genes: CCY42335.1 or CCY43657.1

7. (R)-S-Lactoylglutathione methylglyoxal-lyase (isomerizing) (rxn01834_c0), EC 4.4.1.5
   (R)-S-Lactoylglutathione ⇌ GSH + 2-Oxopropanal  (cytosol)
   Genes: CCY42297.1

Genes: CCY42863.1, CCY42865.1, CCY43114.1, CCY40696.1, CCY42931.1, CCY41291.1, CCY42335.1, CCY43657.1, CCY42297.1